Organism: Homo sapiens

Associated metabolites
PA(i-15:0/22:6(5Z,7Z,10Z,13Z,16Z,19Z)-OH(4)); PA(i-15:0/22:6(5Z,8E,10Z,13Z,15E,19Z)-2OH(7S, 17S)); PA(i-15:0/5-iso PGF2VI); PA(i-15:0/6 keto-PGF1alpha); PA(i-15:0/LTE4); PA(i-15:0/PGD1); PA(i-15:0/PGD2); PA(i-15:0/PGE1); PA(i-15:0/PGE2); PA(i-15:0/PGF1alpha); PA(i-15:0/PGF2alpha); PA(i-15:0/PGJ2); PA(i-15:0/TXB2); PA(i-16:0/18:1(12Z)-2OH(9,10)); PA(i-16:0/18:1(12Z)-O(9S,10R)); PA(i-16:0/18:1(9Z)-O(12,13)); PA(i-16:0/18:2(10E,12Z)+=O(9)); PA(i-16:0/18:2(9Z,11E)+=O(13)); PA(i-16:0/18:3(10,12,15)-OH(9)); PA(i-16:0/18:3(9,11,15)-OH(13)); PA(i-16:0/20:3(5Z,11Z,14Z)-O(8,9)); PA(i-16:0/20:3(5Z,8Z,11Z)-O(14R,15S)); PA(i-16:0/20:3(5Z,8Z,14Z)-O(11S,12R)); PA(i-16:0/20:3(6,8,11)-OH(5)); PA(i-16:0/20:3(8Z,11Z,14Z)-2OH(5,6)); PA(i-16:0/20:3(8Z,11Z,14Z)-O(5,6)); PA(i-16:0/20:4(5E,8Z,12Z,14Z)-OH(11R)); PA(i-16:0/20:4(5Z,7E,11Z,14Z)-OH(9)); PA(i-16:0/20:4(5Z,8Z,10E,14Z)-OH(12S)); PA(i-16:0/20:4(5Z,8Z,11Z,13E)+=O(15)); PA(i-16:0/20:4(5Z,8Z,11Z,13E)-OH(15S)); PA(i-16:0/20:4(5Z,8Z,11Z,14Z)-OH(16R)); PA(i-16:0/20:4(5Z,8Z,11Z,14Z)-OH(17)); PA(i-16:0/20:4(5Z,8Z,11Z,14Z)-OH(18R)); PA(i-16:0/20:4(5Z,8Z,11Z,14Z)-OH(19S)); PA(i-16:0/20:4(5Z,8Z,11Z,14Z)-OH(20)); PA(i-16:0/20:4(6E,8Z,11Z,13E)-2OH(5S,15S)); PA(i-16:0/20:4(6E,8Z,11Z,14Z)+=O(5)); PA(i-16:0/20:4(6E,8Z,11Z,14Z)-OH(5S)); PA(i-16:0/20:4(6Z,8E,10E,14Z)-2OH(5S,12R)); PA(i-16:0/20:4(7E,9E,11Z,13E)-3OH(5S,6R,15S)); PA(i-16:0/20:4(8Z,11Z,14Z,17Z)-2OH(5S,6R)); PA(i-16:0/20:5(5Z,8Z,10E,14Z,17Z)-OH(12)); PA(i-16:0/20:5(5Z,8Z,11Z,14Z,16E)-OH(18)); PA(i-16:0/20:5(5Z,8Z,11Z,14Z,16E)-OH(18R)); PA(i-16:0/20:5(6E,8Z,11Z,14Z,17Z)-OH(5)); PA(i-16:0/20:5(7Z,9Z,11E,13E,17Z)-3OH(5,6,15)); PA(i-16:0/22:5(4Z,7Z,10Z,13Z,19Z)-O(16,17)); PA(i-16:0/22:6(4Z,7Z,10Z,12E,16Z,19Z)-OH(14)); PA(i-16:0/22:6(4Z,7Z,10Z,13E,15E,19Z)-OH(17)); PA(i-16:0/22:6(4Z,7Z,11E,13Z,15E,19Z)-2OH(10S,17)); PA(i-16:0/22:6(4Z,8Z,10Z,13Z,16Z,19Z)-OH(7)); PA(i-16:0/22:6(5Z,7Z,10Z,13Z,16Z,19Z)-OH(4)); PA(i-16:0/22:6(5Z,8E,10Z,13Z,15E,19Z)-2OH(7S, 17S)); PA(i-16:0/5-iso PGF2VI); PA(i-16:0/6 keto-PGF1alpha); PA(i-16:0/LTE4); PA(i-16:0/PGD1); PA(i-16:0/PGD2); PA(i-16:0/PGE1); PA(i-16:0/PGE2); PA(i-16:0/PGF1alpha); PA(i-16:0/PGF2alpha); PA(i-16:0/PGJ2); PA(i-16:0/TXB2); PA(i-17:0/18:1(12Z)-2OH(9,10)); PA(i-17:0/18:1(12Z)-O(9S,10R)); PA(i-17:0/18:1(9Z)-O(12,13)); PA(i-17:0/18:2(10E,12Z)+=O(9)); PA(i-17:0/18:2(9Z,11E)+=O(13)); PA(i-17:0/18:3(10,12,15)-OH(9)); PA(i-17:0/18:3(9,11,15)-OH(13)); PA(i-17:0/20:3(5Z,11Z,14Z)-O(8,9)); PA(i-17:0/20:3(5Z,8Z,11Z)-O(14R,15S)); PA(i-17:0/20:3(5Z,8Z,14Z)-O(11S,12R)); PA(i-17:0/20:3(6,8,11)-OH(5)); PA(i-17:0/20:3(8Z,11Z,14Z)-2OH(5,6)); PA(i-17:0/20:3(8Z,11Z,14Z)-O(5,6)); PA(i-17:0/20:4(5E,8Z,12Z,14Z)-OH(11R)); PA(i-17:0/20:4(5Z,7E,11Z,14Z)-OH(9)); PA(i-17:0/20:4(5Z,8Z,10E,14Z)-OH(12S)); PA(i-17:0/20:4(5Z,8Z,11Z,13E)+=O(15)); PA(i-17:0/20:4(5Z,8Z,11Z,13E)-OH(15S)); PA(i-17:0/20:4(5Z,8Z,11Z,14Z)-OH(16R)); PA(i-17:0/20:4(5Z,8Z,11Z,14Z)-OH(17)); PA(i-17:0/20:4(5Z,8Z,11Z,14Z)-OH(18R)); PA(i-17:0/20:4(5Z,8Z,11Z,14Z)-OH(19S)); PA(i-17:0/20:4(5Z,8Z,11Z,14Z)-OH(20)); PA(i-17:0/20:4(6E,8Z,11Z,13E)-2OH(5S,15S)); PA(i-17:0/20:4(6E,8Z,11Z,14Z)+=O(5)); PA(i-17:0/20:4(6E,8Z,11Z,14Z)-OH(5S)); PA(i-17:0/20:4(6Z,8E,10E,14Z)-2OH(5S,12R)); PA(i-17:0/20:4(7E,9E,11Z,13E)-3OH(5S,6R,15S)); PA(i-17:0/20:4(8Z,11Z,14Z,17Z)-2OH(5S,6R)); PA(i-17:0/20:5(5Z,8Z,10E,14Z,17Z)-OH(12)); PA(i-17:0/20:5(5Z,8Z,11Z,14Z,16E)-OH(18)); PA(i-17:0/20:5(5Z,8Z,11Z,14Z,16E)-OH(18R)); PA(i-17:0/20:5(6E,8Z,11Z,14Z,17Z)-OH(5)); PA(i-17:0/20:5(7Z,9Z,11E,13E,17Z)-3OH(5,6,15)); PA(i-17:0/22:5(4Z,7Z,10Z,13Z,19Z)-O(16,17)); PA(i-17:0/22:6(4Z,7Z,10Z,12E,16Z,19Z)-OH(14)); PA(i-17:0/22:6(4Z,7Z,10Z,13E,15E,19Z)-OH(17)); PA(i-17:0/22:6(4Z,7Z,11E,13Z,15E,19Z)-2OH(10S,17)); PA(i-17:0/22:6(5Z,7Z,10Z,13Z,16Z,19Z)-OH(4)); PA(i-17:0/22:6(5Z,8E,10Z,13Z,15E,19Z)-2OH(7S, 17S)); PA(i-17:0/5-iso PGF2VI); PA(i-17:0/6 keto-PGF1alpha); PA(i-17:0/LTE4); PA(i-17:0/PGD1); PA(i-17:0/PGD2); PA(i-17:0/PGE1); PA(i-17:0/PGE2); PA(i-17:0/PGF1alpha); PA(i-17:0/PGF2alpha); PA(i-17:0/PGJ2); PA(i-17:0/TXB2); PA(i-18:0/18:1(12Z)-2OH(9,10)); PA(i-18:0/18:1(12Z)-O(9S,10R)); PA(i-18:0/18:1(9Z)-O(12,13)); PA(i-18:0/18:2(10E,12Z)+=O(9)); PA(i-18:0/18:2(9Z,11E)+=O(13)); PA(i-18:0/18:3(10,12,15)-OH(9)); PA(i-18:0/18:3(9,11,15)-OH(13)); PA(i-18:0/20:3(5Z,11Z,14Z)-O(8,9)); PA(i-18:0/20:3(5Z,8Z,11Z)-O(14R,15S)); PA(i-18:0/20:3(5Z,8Z,14Z)-O(11S,12R)); PA(i-18:0/20:3(6,8,11)-OH(5)); PA(i-18:0/20:3(8Z,11Z,14Z)-2OH(5,6)); PA(i-18:0/20:3(8Z,11Z,14Z)-O(5,6)); PA(i-18:0/20:4(5E,8Z,12Z,14Z)-OH(11R)); PA(i-18:0/20:4(5Z,7E,11Z,14Z)-OH(9)); PA(i-18:0/20:4(5Z,8Z,10E,14Z)-OH(12S)); PA(i-18:0/20:4(5Z,8Z,11Z,13E)+=O(15)); PA(i-18:0/20:4(5Z,8Z,11Z,13E)-OH(15S)); PA(i-18:0/20:4(5Z,8Z,11Z,14Z)-OH(16R)); PA(i-18:0/20:4(5Z,8Z,11Z,14Z)-OH(17)); PA(i-18:0/20:4(5Z,8Z,11Z,14Z)-OH(18R)); PA(i-18:0/20:4(5Z,8Z,11Z,14Z)-OH(19S)); PA(i-18:0/20:4(5Z,8Z,11Z,14Z)-OH(20)); PA(i-18:0/20:4(6E,8Z,11Z,13E)-2OH(5S,15S)); PA(i-18:0/20:4(6E,8Z,11Z,14Z)+=O(5)); PA(i-18:0/20:4(6E,8Z,11Z,14Z)-OH(5S)); PA(i-18:0/20:4(6Z,8E,10E,14Z)-2OH(5S,12R)); PA(i-18:0/20:4(7E,9E,11Z,13E)-3OH(5S,6R,15S)); PA(i-18:0/20:4(8Z,11Z,14Z,17Z)-2OH(5S,6R)); PA(i-18:0/20:5(5Z,8Z,10E,14Z,17Z)-OH(12)); PA(i-18:0/20:5(5Z,8Z,11Z,14Z,16E)-OH(18)); PA(i-18:0/20:5(5Z,8Z,11Z,14Z,16E)-OH(18R)); PA(i-18:0/20:5(6E,8Z,11Z,14Z,17Z)-OH(5)); PA(i-18:0/20:5(7Z,9Z,11E,13E,17Z)-3OH(5,6,15)); PA(i-18:0/22:5(4Z,7Z,10Z,13Z,19Z)-O(16,17)); PA(i-18:0/22:6(4Z,7Z,10Z,12E,16Z,19Z)-OH(14)); PA(i-18:0/22:6(4Z,7Z,10Z,13E,15E,19Z)-OH(17)); PA(i-18:0/22:6(4Z,7Z,11E,13Z,15E,19Z)-2OH(10S,17)); PA(i-18:0/22:6(4Z,8Z,10Z,13Z,16Z,19Z)-OH(7)); PA(i-18:0/22:6(5Z,7Z,10Z,13Z,16Z,19Z)-OH(4)); PA(i-18:0/22:6(5Z,8E,10Z,13Z,15E,19Z)-2OH(7S, 17S)); PA(i-18:0/5-iso PGF2VI); PA(i-18:0/6 keto-PGF1alpha); PA(i-18:0/LTE4); PA(i-18:0/PGD1); PA(i-18:0/PGD2); PA(i-18:0/PGE1); PA(i-18:0/PGE2); PA(i-18:0/PGF1alpha); PA(i-18:0/PGF2alpha); PA(i-18:0/PGJ2); PA(i-18:0/TXB2); PA(i-19:0/18:1(12Z)-2OH(9,10)); PA(i-19:0/18:1(12Z)-O(9S,10R)); PA(i-19:0/18:1(9Z)-O(12,13)); PA(i-19:0/18:2(10E,12Z)+=O(9)); PA(i-19:0/18:2(9Z,11E)+=O(13)); PA(i-19:0/18:3(10,12,15)-OH(9)); PA(i-19:0/18:3(9,11,15)-OH(13)); PA(i-19:0/20:0); PA(i-19:0/20:3(5Z,11Z,14Z)-O(8,9)); PA(i-19:0/20:3(5Z,8Z,11Z)-O(14R,15S)); PA(i-19:0/20:3(5Z,8Z,14Z)-O(11S,12R)); PA(i-19:0/20:3(6,8,11)-OH(5)); PA(i-19:0/20:3(8Z,11Z,14Z)-2OH(5,6)); PA(i-19:0/20:3(8Z,11Z,14Z)-O(5,6)); PA(i-19:0/20:4(5E,8Z,12Z,14Z)-OH(11R)); PA(i-19:0/20:4(5Z,7E,11Z,14Z)-OH(9)); PA(i-19:0/20:4(5Z,8Z,10E,14Z)-OH(12S)); PA(i-19:0/20:4(5Z,8Z,11Z,13E)+=O(15)); PA(i-19:0/20:4(5Z,8Z,11Z,13E)-OH(15S)); PA(i-19:0/20:4(5Z,8Z,11Z,14Z)-OH(16R)); PA(i-19:0/20:4(5Z,8Z,11Z,14Z)-OH(17)); PA(i-19:0/20:4(5Z,8Z,11Z,14Z)-OH(18R)); PA(i-19:0/20:4(5Z,8Z,11Z,14Z)-OH(19S)); PA(i-19:0/20:4(5Z,8Z,11Z,14Z)-OH(20)); PA(i-19:0/20:4(6E,8Z,11Z,13E)-2OH(5S,15S)); PA(i-19:0/20:4(6E,8Z,11Z,14Z)+=O(5)); PA(i-19:0/20:4(6E,8Z,11Z,14Z)-OH(5S)); PA(i-19:0/20:4(6Z,8E,10E,14Z)-2OH(5S,12R)); PA(i-19:0/20:4(7E,9E,11Z,13E)-3OH(5S,6R,15S)); PA(i-19:0/20:4(8Z,11Z,14Z,17Z)-2OH(5S,6R)); PA(i-19:0/20:5(5Z,8Z,10E,14Z,17Z)-OH(12)); PA(i-19:0/20:5(5Z,8Z,11Z,14Z,16E)-OH(18)); PA(i-19:0/20:5(5Z,8Z,11Z,14Z,16E)-OH(18R)); PA(i-19:0/20:5(6E,8Z,11Z,14Z,17Z)-OH(5)); PA(i-19:0/20:5(7Z,9Z,11E,13E,17Z)-3OH(5,6,15)); PA(i-19:0/21:0); PA(i-19:0/22:0); PA(i-19:0/22:5(4Z,7Z,10Z,13Z,19Z)-O(16,17)); PA(i-19:0/22:6(4Z,7Z,10Z,12E,16Z,19Z)-OH(14)); PA(i-19:0/22:6(4Z,7Z,10Z,13E,15E,19Z)-OH(17)); PA(i-19:0/22:6(4Z,7Z,11E,13Z,15E,19Z)-2OH(10S,17)); PA(i-19:0/22:6(4Z,8Z,10Z,13Z,16Z,19Z)-OH(7)); PA(i-19:0/22:6(5Z,7Z,10Z,13Z,16Z,19Z)-OH(4)); PA(i-19:0/22:6(5Z,8E,10Z,13Z,15E,19Z)-2OH(7S, 17S)); PA(i-19:0/5-iso PGF2VI); PA(i-19:0/6 keto-PGF1alpha); PA(i-19:0/a-21:0); PA(i-19:0/a-25:0); PA(i-19:0/i-19:0); PA(i-19:0/i-20:0); PA(i-19:0/i-21:0); PA(i-19:0/i-22:0); PA(i-19:0/i-24:0); PA(i-19:0/LTE4); PA(i-19:0/PGD1); PA(i-19:0/PGD2); PA(i-19:0/PGE1); PA(i-19:0/PGE2); PA(i-19:0/PGF1alpha); PA(i-19:0/PGF2alpha); PA(i-19:0/PGJ2); PA(i-19:0/TXB2); PA(i-20:0/10:0); PA(i-20:0/12:0); PA(i-20:0/13:0); PA(i-20:0/14:0); PA(i-20:0/15:0); PA(i-20:0/16:0); PA(i-20:0/17:0); PA(i-20:0/18:0); PA(i-20:0/18:1(12Z)-2OH(9,10)); PA(i-20:0/18:1(12Z)-O(9S,10R)); PA(i-20:0/18:1(9Z)-O(12,13)); PA(i-20:0/18:2(10E,12Z)+=O(9)); PA(i-20:0/18:2(9Z,11E)+=O(13)); PA(i-20:0/18:3(10,12,15)-OH(9)); PA(i-20:0/18:3(9,11,15)-OH(13)); PA(i-20:0/19:0); PA(i-20:0/20:0); PA(i-20:0/20:3(5Z,11Z,14Z)-O(8,9)); PA(i-20:0/20:3(5Z,8Z,11Z)-O(14R,15S)); PA(i-20:0/20:3(5Z,8Z,14Z)-O(11S,12R)); PA(i-20:0/20:3(6,8,11)-OH(5)); PA(i-20:0/20:3(8Z,11Z,14Z)-2OH(5,6)); PA(i-20:0/20:3(8Z,11Z,14Z)-O(5,6)); PA(i-20:0/20:4(5E,8Z,12Z,14Z)-OH(11R)); PA(i-20:0/20:4(5Z,7E,11Z,14Z)-OH(9)); PA(i-20:0/20:4(5Z,8Z,10E,14Z)-OH(12S)); PA(i-20:0/20:4(5Z,8Z,11Z,13E)+=O(15)); PA(i-20:0/20:4(5Z,8Z,11Z,13E)-OH(15S)); PA(i-20:0/20:4(5Z,8Z,11Z,14Z)-OH(16R)); PA(i-20:0/20:4(5Z,8Z,11Z,14Z)-OH(17)); PA(i-20:0/20:4(5Z,8Z,11Z,14Z)-OH(18R)); PA(i-20:0/20:4(5Z,8Z,11Z,14Z)-OH(19S)); PA(i-20:0/20:4(5Z,8Z,11Z,14Z)-OH(20)); PA(i-20:0/20:4(6E,8Z,11Z,13E)-2OH(5S,15S)); PA(i-20:0/20:4(6E,8Z,11Z,14Z)+=O(5)); PA(i-20:0/20:4(6E,8Z,11Z,14Z)-OH(5S)); PA(i-20:0/20:4(6Z,8E,10E,14Z)-2OH(5S,12R)); PA(i-20:0/20:4(7E,9E,11Z,13E)-3OH(5S,6R,15S)); PA(i-20:0/20:4(8Z,11Z,14Z,17Z)-2OH(5S,6R)); PA(i-20:0/20:5(5Z,8Z,10E,14Z,17Z)-OH(12)); PA(i-20:0/20:5(5Z,8Z,11Z,14Z,16E)-OH(18)); PA(i-20:0/20:5(5Z,8Z,11Z,14Z,16E)-OH(18R)); PA(i-20:0/20:5(6E,8Z,11Z,14Z,17Z)-OH(5)); PA(i-20:0/20:5(7Z,9Z,11E,13E,17Z)-3OH(5,6,15)); PA(i-20:0/21:0); PA(i-20:0/22:0); PA(i-20:0/22:5(4Z,7Z,10Z,13Z,19Z)-O(16,17)); PA(i-20:0/22:6(4Z,7Z,10Z,12E,16Z,19Z)-OH(14)); PA(i-20:0/22:6(4Z,7Z,10Z,13E,15E,19Z)-OH(17)); PA(i-20:0/22:6(4Z,7Z,11E,13Z,15E,19Z)-2OH(10S,17)); PA(i-20:0/22:6(4Z,8Z,10Z,13Z,16Z,19Z)-OH(7)); PA(i-20:0/22:6(5Z,7Z,10Z,13Z,16Z,19Z)-OH(4)); PA(i-20:0/22:6(5Z,8E,10Z,13Z,15E,19Z)-2OH(7S, 17S)); PA(i-20:0/5-iso PGF2VI); PA(i-20:0/6 keto-PGF1alpha); PA(i-20:0/8:0); PA(i-20:0/a-13:0); PA(i-20:0/a-15:0); PA(i-20:0/a-17:0); PA(i-20:0/a-21:0); PA(i-20:0/a-25:0); PA(i-20:0/i-12:0); PA(i-20:0/i-13:0); PA(i-20:0/i-14:0); PA(i-20:0/i-15:0); PA(i-20:0/i-16:0); PA(i-20:0/i-17:0); PA(i-20:0/i-18:0); PA(i-20:0/i-19:0); PA(i-20:0/i-20:0); PA(i-20:0/i-21:0); PA(i-20:0/i-22:0); PA(i-20:0/i-24:0); PA(i-20:0/LTE4); PA(i-20:0/PGD1); PA(i-20:0/PGD2); PA(i-20:0/PGE1); PA(i-20:0/PGE2); PA(i-20:0/PGF1alpha); PA(i-20:0/PGF2alpha); PA(i-20:0/PGJ2); PA(i-20:0/TXB2); PA(i-21:0/10:0); PA(i-21:0/12:0); PA(i-21:0/13:0); PA(i-21:0/14:0); PA(i-21:0/15:0); PA(i-21:0/16:0); PA(i-21:0/17:0); PA(i-21:0/18:0); PA(i-21:0/18:1(12Z)-2OH(9,10)); PA(i-21:0/18:1(12Z)-O(9S,10R)); PA(i-21:0/18:1(9Z)-O(12,13)); PA(i-21:0/18:2(10E,12Z)+=O(9)); PA(i-21:0/18:2(9Z,11E)+=O(13)); PA(i-21:0/18:3(10,12,15)-OH(9)); PA(i-21:0/18:3(9,11,15)-OH(13)); PA(i-21:0/19:0); PA(i-21:0/20:0); PA(i-21:0/20:3(5Z,11Z,14Z)-O(8,9)); PA(i-21:0/20:3(5Z,8Z,11Z)-O(14R,15S)); PA(i-21:0/20:3(5Z,8Z,14Z)-O(11S,12R)); PA(i-21:0/20:3(6,8,11)-OH(5)); PA(i-21:0/20:3(8Z,11Z,14Z)-2OH(5,6)); PA(i-21:0/20:3(8Z,11Z,14Z)-O(5,6)); PA(i-21:0/20:4(5E,8Z,12Z,14Z)-OH(11R)); PA(i-21:0/20:4(5Z,7E,11Z,14Z)-OH(9)); PA(i-21:0/20:4(5Z,8Z,10E,14Z)-OH(12S)); PA(i-21:0/20:4(5Z,8Z,11Z,13E)+=O(15)); PA(i-21:0/20:4(5Z,8Z,11Z,13E)-OH(15S)); PA(i-21:0/20:4(5Z,8Z,11Z,14Z)-OH(16R)); PA(i-21:0/20:4(5Z,8Z,11Z,14Z)-OH(17)); PA(i-21:0/20:4(5Z,8Z,11Z,14Z)-OH(18R)); PA(i-21:0/20:4(5Z,8Z,11Z,14Z)-OH(19S)); PA(i-21:0/20:4(5Z,8Z,11Z,14Z)-OH(20)); PA(i-21:0/20:4(6E,8Z,11Z,13E)-2OH(5S,15S)); PA(i-21:0/20:4(6E,8Z,11Z,14Z)+=O(5)); PA(i-21:0/20:4(6E,8Z,11Z,14Z)-OH(5S)); PA(i-21:0/20:4(6Z,8E,10E,14Z)-2OH(5S,12R)); PA(i-21:0/20:4(7E,9E,11Z,13E)-3OH(5S,6R,15S)); PA(i-21:0/20:4(8Z,11Z,14Z,17Z)-2OH(5S,6R)); PA(i-21:0/20:5(5Z,8Z,10E,14Z,17Z)-OH(12)); PA(i-21:0/20:5(5Z,8Z,11Z,14Z,16E)-OH(18)); PA(i-21:0/20:5(5Z,8Z,11Z,14Z,16E)-OH(18R)); PA(i-21:0/20:5(6E,8Z,11Z,14Z,17Z)-OH(5)); PA(i-21:0/20:5(7Z,9Z,11E,13E,17Z)-3OH(5,6,15)); PA(i-21:0/21:0); PA(i-21:0/22:0); PA(i-21:0/22:5(4Z,7Z,10Z,13Z,19Z)-O(16,17)); PA(i-21:0/22:6(4Z,7Z,10Z,12E,16Z,19Z)-OH(14)); PA(i-21:0/22:6(4Z,7Z,10Z,13E,15E,19Z)-OH(17)); PA(i-21:0/22:6(4Z,7Z,11E,13Z,15E,19Z)-2OH(10S,17)); PA(i-21:0/22:6(4Z,8Z,10Z,13Z,16Z,19Z)-OH(7)); PA(i-21:0/22:6(5Z,7Z,10Z,13Z,16Z,19Z)-OH(4)); PA(i-21:0/22:6(5Z,8E,10Z,13Z,15E,19Z)-2OH(7S, 17S)); PA(i-21:0/5-iso PGF2VI); PA(i-21:0/6 keto-PGF1alpha)

Gene Ontology
Function: catalytic activity; acyltransferase activity; transferase activity; transferase activity, transferring acyl groups; transferase activity, transferring acyl groups other than amino-acyl groups
Process: metabolic process

References
PMID 11181995, PMID 16625827

Protein: 1-acylglycerol-3-phosphate O-acyltransferase 6 (Lysophosphatidic acid acyltransferase, zeta), isoform CRA_b (gene AGPAT6, UniProt Q2TU73, HMDBP09413, locus 8p11.21); also called SubName: Testis spermatogenesis apoptosis-related protein 7 (part 11 of 11)